unknown_taxon_SEED_model (freiburgermsu/CommScores): L-idonate degradation
Organism: an organism or community that the file does not name
3 reactions and 4 genes.
The model file names no subsystems; reactions are grouped by the subsystem or pathway that their identifiers have in BiGG, VMH, KEGG or MetaCyc, so a group may be only a fragment of its pathway.

- NADP + GLCN <=> NADPH + H+ + 5-Dehydrogluconate in the cytosol. D-Gluconate:NADP+ 5-oxidoreductase (EC 1.1.1.69), encoded by Ecoli_S20_assembly.RAST.CDS.958 or Ecoli_S20_assembly.RAST.CDS.958_mRNA.
- NADP + L-Idonate <=> NADPH + H+ + 5-Dehydrogluconate in the cytosol. L-Idonate:NADP oxidoreductase (EC 1.1.1.128, 1.1.1.264), encoded by Ecoli_S20_assembly.RAST.CDS.957 or Ecoli_S20_assembly.RAST.CDS.957_mRNA.
- NAD + L-Idonate <=> NADH + H+ + 5-Dehydrogluconate in the cytosol. L-Idonate:NAD oxidoreductase (EC 1.1.1.264, 1.1.1.366), encoded by Ecoli_S20_assembly.RAST.CDS.957 or Ecoli_S20_assembly.RAST.CDS.957_mRNA.